indole-3-acetate biosynthesis III (bacteria) in an organism or community that the file does not name
Subsystem of ccme_p (ZOROLOLO/Chroococcidiopsis_GEM), a genome-scale metabolic model of an organism or community that the file does not name. It holds 7 reactions and 3 genes.

1. Acetamide amidohydrolase, EC 3.5.1.4
   H2O + Acetamide → NH3 + Acetate  (cytosol)
   Genes: NZ_CP083761_1_1094 or NZ_CP083761_1_2783 or NZ_CP083761_1_3933

2. 2-phenylacetamide amidohydrolase, EC 3.5.1.4
   H2O + H+ + 2-Phenylacetamide → NH3 + PACT  (cytosol)
   Genes: NZ_CP083761_1_1094 or NZ_CP083761_1_2783 or NZ_CP083761_1_3933

3. Indole-3-acetamide amidohydrolase, EC 3.5.1.4
   H2O + Indole-3-acetamide → NH3 + Indoleacetate  (cytosol)
   Genes: NZ_CP083761_1_1094 or NZ_CP083761_1_2783 or NZ_CP083761_1_3933

4. 4-Guanidinobutanamide amidohydrolase, EC 3.5.1.4
   H2O + 4-Guanidinobutanamide → NH3 + 4-Guanidinobutanoate  (cytosol)
   Genes: NZ_CP083761_1_1094 or NZ_CP083761_1_2783 or NZ_CP083761_1_3933

5. AMID5, EC 3.5.1.4
   H2O + Acrylamide → NH3 + Acrylate  (cytosol)
   Genes: NZ_CP083761_1_1094 or NZ_CP083761_1_2783 or NZ_CP083761_1_3933

6. Acylamide aminohydrolase, EC 3.5.1.4
   H2O + Benzamide → NH3 + Benzoate  (cytosol)
   Genes: NZ_CP083761_1_1094 or NZ_CP083761_1_2783 or NZ_CP083761_1_3933

7. Monocarboxylic acid amide amidohydrolase, EC 3.5.1.4
   H2O + Monocarboxylic acid amide → NH3 + Carboxylic acid  (cytosol)
   Genes: NZ_CP083761_1_1094 or NZ_CP083761_1_2783 or NZ_CP083761_1_3933